Fatty acid metabolism - Garra rufa (doctor fish) (part 1 of 2)
KEGG pathway grf01212
Organism: Garra rufa (doctor fish) (Eukaryotes > Animals > Fishes > Cypriniformes)
The steps and any description are KEGG's general ones. This genome's genes are matched to them by orthology.
Class: Pathway map

## Fatty acid biosynthesis, elongation (module M00083, complete in this genome)
1) Acetyl-[acyl-carrier protein] + Malonyl-[acyl-carrier protein] => Acetoacetyl-[acp]. Acetyl-[acyl-carrier protein] + Malonyl-[acyl-carrier protein] <=> Acetoacetyl-[acp] + CO2 + Acyl-carrier protein (R04355, EC 2.3.1.179, 2.3.1.85). Catalysed by fatty acid synthase, animal type: fasn (141297398); 3-oxoacyl-[acyl-carrier-protein] synthase II: oxsm (141290042).
2) Acetoacetyl-[acp] => (3R)-3-Hydroxybutanoyl-[acyl-carrier protein]. (3R)-3-Hydroxybutanoyl-[acyl-carrier protein] + NADP+ <=> Acetoacetyl-[acp] + NADPH + H+ (R04533, EC 2.3.1.85). Catalysed by fatty acid synthase, animal type: fasn.
3) (3R)-3-Hydroxybutanoyl-[acyl-carrier protein] => But-2-enoyl-[acyl-carrier protein]. (3R)-3-Hydroxybutanoyl-[acyl-carrier protein] <=> But-2-enoyl-[acyl-carrier protein] + H2O (R04428, EC 2.3.1.85, 4.2.1.-). Catalysed by fatty acid synthase, animal type: fasn; 3-hydroxyacyl-thioester dehydratase, animal type: 141339086.
4) But-2-enoyl-[acyl-carrier protein] => Butyryl-[acp]. Butyryl-[acp] + NADP+ <=> But-2-enoyl-[acyl-carrier protein] + NADPH + H+ (R04430, EC 2.3.1.85, 1.3.1.-). Catalysed by fatty acid synthase, animal type: fasn; mitochondrial enoyl-[acyl-carrier protein] reductase / trans-2-enoyl-CoA reductase: 141283610, 141283752.
5) Butyryl-[acp] + Malonyl-[acyl-carrier protein] => 3-Oxohexanoyl-[acp]. Butyryl-[acp] + Malonyl-[acyl-carrier protein] <=> 3-Oxohexanoyl-[acp] + CO2 + Acyl-carrier protein (R04952, EC 2.3.1.179, 2.3.1.85). Catalysed by fatty acid synthase, animal type: fasn; 3-oxoacyl-[acyl-carrier-protein] synthase II: oxsm.
6) 3-Oxohexanoyl-[acp] => (3R)-3-Hydroxyhexanoyl-[acyl-carrier protein]. (3R)-3-Hydroxyhexanoyl-[acyl-carrier protein] + NADP+ <=> 3-Oxohexanoyl-[acp] + NADPH + H+ (R04953, EC 2.3.1.85). Catalysed by fatty acid synthase, animal type: fasn.
7) (3R)-3-Hydroxyhexanoyl-[acyl-carrier protein] => trans-Hex-2-enoyl-[acp]. (3R)-3-Hydroxyhexanoyl-[acyl-carrier protein] <=> trans-Hex-2-enoyl-[acp] + H2O (R04954, EC 2.3.1.85, 4.2.1.-). Catalysed by fatty acid synthase, animal type: fasn; 3-hydroxyacyl-thioester dehydratase, animal type: 141339086.
8) trans-Hex-2-enoyl-[acp] => Hexanoyl-[acp]. Hexanoyl-[acp] + NADP+ <=> trans-Hex-2-enoyl-[acp] + NADPH + H+ (R04956, EC 2.3.1.85, 1.3.1.-). Catalysed by fatty acid synthase, animal type: fasn; mitochondrial enoyl-[acyl-carrier protein] reductase / trans-2-enoyl-CoA reductase: 141283610, 141283752.
9) Hexanoyl-[acp] + Malonyl-[acyl-carrier protein] => 3-Oxooctanoyl-[acp]. Hexanoyl-[acp] + Malonyl-[acyl-carrier protein] <=> 3-Oxooctanoyl-[acp] + CO2 + Acyl-carrier protein (R04957, EC 2.3.1.179, 2.3.1.85). Catalysed by fatty acid synthase, animal type: fasn; 3-oxoacyl-[acyl-carrier-protein] synthase II: oxsm.
10) 3-Oxooctanoyl-[acp] => (3R)-3-Hydroxyoctanoyl-[acyl-carrier protein]. (3R)-3-Hydroxyoctanoyl-[acyl-carrier protein] + NADP+ <=> 3-Oxooctanoyl-[acp] + NADPH + H+ (R04536, EC 2.3.1.85). Catalysed by fatty acid synthase, animal type: fasn.
11) (3R)-3-Hydroxyoctanoyl-[acyl-carrier protein] => trans-Oct-2-enoyl-[acp]. (3R)-3-Hydroxyoctanoyl-[acyl-carrier protein] <=> trans-Oct-2-enoyl-[acp] + H2O (R04537, EC 2.3.1.85, 4.2.1.-). Catalysed by fatty acid synthase, animal type: fasn; 3-hydroxyacyl-thioester dehydratase, animal type: 141339086.
12) trans-Oct-2-enoyl-[acp] => Octanoyl-[acp]. Octanoyl-[acp] + NADP+ <=> trans-Oct-2-enoyl-[acp] + NADPH + H+ (R04959, EC 2.3.1.85, 1.3.1.-). Catalysed by fatty acid synthase, animal type: fasn; mitochondrial enoyl-[acyl-carrier protein] reductase / trans-2-enoyl-CoA reductase: 141283610, 141283752.
13) Octanoyl-[acp] + Malonyl-[acyl-carrier protein] => 3-Oxodecanoyl-[acp]. Octanoyl-[acp] + Malonyl-[acyl-carrier protein] <=> 3-Oxodecanoyl-[acp] + CO2 + Acyl-carrier protein (R04960, EC 2.3.1.179, 2.3.1.85). Catalysed by fatty acid synthase, animal type: fasn; 3-oxoacyl-[acyl-carrier-protein] synthase II: oxsm.
14) 3-Oxodecanoyl-[acp] => (3R)-3-Hydroxydecanoyl-[acyl-carrier protein]. (3R)-3-Hydroxydecanoyl-[acyl-carrier protein] + NADP+ <=> 3-Oxodecanoyl-[acp] + NADPH (R04534, EC 2.3.1.85). Catalysed by fatty acid synthase, animal type: fasn.
15) (3R)-3-Hydroxydecanoyl-[acyl-carrier protein] => trans-Dec-2-enoyl-[acp]. (3R)-3-Hydroxydecanoyl-[acyl-carrier protein] <=> trans-Dec-2-enoyl-[acp] + H2O (R04535, EC 2.3.1.85, 4.2.1.-). Catalysed by fatty acid synthase, animal type: fasn; 3-hydroxyacyl-thioester dehydratase, animal type: 141339086.
16) trans-Dec-2-enoyl-[acp] => Decanoyl-[acp]. Decanoyl-[acp] + NADP+ <=> trans-Dec-2-enoyl-[acp] + NADPH + H+ (R04962, EC 2.3.1.85, 1.3.1.-). Catalysed by fatty acid synthase, animal type: fasn; mitochondrial enoyl-[acyl-carrier protein] reductase / trans-2-enoyl-CoA reductase: 141283610, 141283752.
17) Decanoyl-[acp] + Malonyl-[acyl-carrier protein] => 3-Oxododecanoyl-[acp]. Decanoyl-[acp] + Malonyl-[acyl-carrier protein] <=> 3-Oxododecanoyl-[acp] + CO2 + Acyl-carrier protein (R04963, EC 2.3.1.179, 2.3.1.85). Catalysed by fatty acid synthase, animal type: fasn; 3-oxoacyl-[acyl-carrier-protein] synthase II: oxsm.
18) 3-Oxododecanoyl-[acp] => (3R)-3-Hydroxydodecanoyl-[acyl-carrier protein]. (3R)-3-Hydroxydodecanoyl-[acyl-carrier protein] + NADP+ <=> 3-Oxododecanoyl-[acp] + NADPH + H+ (R04964, EC 2.3.1.85). Catalysed by fatty acid synthase, animal type: fasn.
19) (3R)-3-Hydroxydodecanoyl-[acyl-carrier protein] => trans-Dodec-2-enoyl-[acp]. (3R)-3-Hydroxydodecanoyl-[acyl-carrier protein] <=> trans-Dodec-2-enoyl-[acp] + H2O (R04965, EC 2.3.1.85, 4.2.1.-). Catalysed by fatty acid synthase, animal type: fasn; 3-hydroxyacyl-thioester dehydratase, animal type: 141339086.
20) trans-Dodec-2-enoyl-[acp] => Dodecanoyl-[acyl-carrier protein]. Dodecanoyl-[acyl-carrier protein] + NADP+ <=> trans-Dodec-2-enoyl-[acp] + NADPH + H+ (R04725, EC 2.3.1.85, 1.3.1.-). Catalysed by fatty acid synthase, animal type: fasn; mitochondrial enoyl-[acyl-carrier protein] reductase / trans-2-enoyl-CoA reductase: 141283610, 141283752.
21) Dodecanoyl-[acyl-carrier protein] + Malonyl-[acyl-carrier protein] => 3-Oxotetradecanoyl-[acp]. Dodecanoyl-[acyl-carrier protein] + Malonyl-[acyl-carrier protein] <=> 3-Oxotetradecanoyl-[acp] + CO2 + Acyl-carrier protein (R04726, EC 2.3.1.179, 2.3.1.85). Catalysed by fatty acid synthase, animal type: fasn; 3-oxoacyl-[acyl-carrier-protein] synthase II: oxsm.
22) 3-Oxotetradecanoyl-[acp] => (3R)-3-Hydroxytetradecanoyl-[acyl-carrier protein]. (3R)-3-Hydroxytetradecanoyl-[acyl-carrier protein] + NADP+ <=> 3-Oxotetradecanoyl-[acp] + NADPH + H+ (R04566, EC 2.3.1.85). Catalysed by fatty acid synthase, animal type: fasn.
23) (3R)-3-Hydroxytetradecanoyl-[acyl-carrier protein] => trans-Tetradec-2-enoyl-[acp]. (3R)-3-Hydroxytetradecanoyl-[acyl-carrier protein] <=> trans-Tetradec-2-enoyl-[acp] + H2O (R04568, EC 2.3.1.85, 4.2.1.-). Catalysed by fatty acid synthase, animal type: fasn; 3-hydroxyacyl-thioester dehydratase, animal type: 141339086.
24) trans-Tetradec-2-enoyl-[acp] => Tetradecanoyl-[acp]. Tetradecanoyl-[acp] + NADP+ <=> trans-Tetradec-2-enoyl-[acp] + NADPH + H+ (R04967, EC 2.3.1.85, 1.3.1.-). Catalysed by fatty acid synthase, animal type: fasn; mitochondrial enoyl-[acyl-carrier protein] reductase / trans-2-enoyl-CoA reductase: 141283610, 141283752.
25) Tetradecanoyl-[acp] + Malonyl-[acyl-carrier protein] => 3-Oxohexadecanoyl-[acp]. Tetradecanoyl-[acp] + Malonyl-[acyl-carrier protein] <=> 3-Oxohexadecanoyl-[acp] + CO2 + Acyl-carrier protein (R04968, EC 2.3.1.179, 2.3.1.85). Catalysed by fatty acid synthase, animal type: fasn; 3-oxoacyl-[acyl-carrier-protein] synthase II: oxsm.
26) 3-Oxohexadecanoyl-[acp] => (3R)-3-Hydroxypalmitoyl-[acyl-carrier protein]. (3R)-3-Hydroxypalmitoyl-[acyl-carrier protein] + NADP+ <=> 3-Oxohexadecanoyl-[acp] + NADPH + H+ (R04543, EC 2.3.1.85). Catalysed by fatty acid synthase, animal type: fasn.
27) (3R)-3-Hydroxypalmitoyl-[acyl-carrier protein] => trans-Hexadec-2-enoyl-[acp]. (3R)-3-Hydroxypalmitoyl-[acyl-carrier protein] <=> trans-Hexadec-2-enoyl-[acp] + H2O (R04544, EC 2.3.1.85, 4.2.1.-). Catalysed by fatty acid synthase, animal type: fasn; 3-hydroxyacyl-thioester dehydratase, animal type: 141339086.
28) trans-Hexadec-2-enoyl-[acp] => Hexadecanoyl-[acp]. Hexadecanoyl-[acp] + NADP+ <=> trans-Hexadec-2-enoyl-[acp] + NADPH + H+ (R04970, EC 2.3.1.85, 1.3.1.-). Catalysed by fatty acid synthase, animal type: fasn; mitochondrial enoyl-[acyl-carrier protein] reductase / trans-2-enoyl-CoA reductase: 141283610, 141283752.

## beta-Oxidation (module M00087, complete in this genome)
1) Palmitoyl-CoA => trans-Hexadec-2-enoyl-CoA. Palmitoyl-CoA + FAD <=> trans-Hexadec-2-enoyl-CoA + FADH2 (R01279, EC 1.3.3.6, 1.3.8.7, 1.3.8.8, 1.3.8.9). Catalysed by acyl-CoA oxidase: acox3 (141330976), acox1 (141347475); acyl-CoA dehydrogenase: acadm (141344022); long-chain-acyl-CoA dehydrogenase: acadl (141345880); very long chain acyl-CoA dehydrogenase: acadvl (141331319).
2) trans-Hexadec-2-enoyl-CoA <=> (S)-3-Hydroxyhexadecanoyl-CoA. (S)-3-Hydroxyhexadecanoyl-CoA <=> trans-Hexadec-2-enoyl-CoA + H2O (R04738, EC 4.2.1.17). Catalysed by enoyl-CoA hydratase: echs1 (141325340); enoyl-CoA hydratase / 3-hydroxyacyl-CoA dehydrogenase / 3,2-trans-enoyl-CoA isomerase: ehhadh (141340904); enoyl-CoA hydratase / long-chain 3-hydroxyacyl-CoA dehydrogenase: hadhab (141295579), hadhaa (141348501).
3) (S)-3-Hydroxyhexadecanoyl-CoA <=> 3-Oxopalmitoyl-CoA. (S)-3-Hydroxyhexadecanoyl-CoA + NAD+ <=> 3-Oxopalmitoyl-CoA + NADH + H+ (R04737, EC 1.1.1.211, 1.1.1.35). Catalysed by 3-hydroxyacyl-CoA dehydrogenase: hadh (141336630); enoyl-CoA hydratase / 3-hydroxyacyl-CoA dehydrogenase / 3,2-trans-enoyl-CoA isomerase: ehhadh; enoyl-CoA hydratase / long-chain 3-hydroxyacyl-CoA dehydrogenase: hadhab, hadhaa.
4) 3-Oxopalmitoyl-CoA <=> Tetradecanoyl-CoA + Acetyl-CoA. Tetradecanoyl-CoA + Acetyl-CoA <=> CoA + 3-Oxopalmitoyl-CoA (R03991, EC 2.3.1.16). Catalysed by acetyl-CoA acyltransferase 2: acaa2 (141287111); acetyl-CoA acyltransferase: hadhb (141348500); acetyl-CoA acyltransferase 1: acaa1 (141300142), 141300236.
5) Tetradecanoyl-CoA => trans-Tetradec-2-enoyl-CoA. Tetradecanoyl-CoA + FAD <=> trans-Tetradec-2-enoyl-CoA + FADH2 (R03990, EC 1.3.3.6, 1.3.8.7, 1.3.8.8, 1.3.8.9). Catalysed by acyl-CoA oxidase: acox3, acox1; acyl-CoA dehydrogenase: acadm; long-chain-acyl-CoA dehydrogenase: acadl; very long chain acyl-CoA dehydrogenase: acadvl.
6) trans-Tetradec-2-enoyl-CoA <=> (S)-3-Hydroxytetradecanoyl-CoA. (S)-3-Hydroxytetradecanoyl-CoA <=> trans-Tetradec-2-enoyl-CoA + H2O (R04740, EC 4.2.1.17). Catalysed by enoyl-CoA hydratase: echs1; enoyl-CoA hydratase / 3-hydroxyacyl-CoA dehydrogenase / 3,2-trans-enoyl-CoA isomerase: ehhadh; enoyl-CoA hydratase / long-chain 3-hydroxyacyl-CoA dehydrogenase: hadhab, hadhaa.
7) (S)-3-Hydroxytetradecanoyl-CoA <=> 3-Oxotetradecanoyl-CoA. (S)-3-Hydroxytetradecanoyl-CoA + NAD+ <=> 3-Oxotetradecanoyl-CoA + NADH (R04739, EC 1.1.1.211, 1.1.1.35). Catalysed by 3-hydroxyacyl-CoA dehydrogenase: hadh; enoyl-CoA hydratase / 3-hydroxyacyl-CoA dehydrogenase / 3,2-trans-enoyl-CoA isomerase: ehhadh; enoyl-CoA hydratase / long-chain 3-hydroxyacyl-CoA dehydrogenase: hadhab, hadhaa.
8) 3-Oxotetradecanoyl-CoA <=> Lauroyl-CoA + Acetyl-CoA. Lauroyl-CoA + Acetyl-CoA <=> CoA + 3-Oxotetradecanoyl-CoA (R03858, EC 2.3.1.16). Catalysed by acetyl-CoA acyltransferase 2: acaa2; acetyl-CoA acyltransferase: hadhb; acetyl-CoA acyltransferase 1: acaa1, 141300236.
9) Lauroyl-CoA => 2-trans-Dodecenoyl-CoA. Lauroyl-CoA + FAD <=> 2-trans-Dodecenoyl-CoA + FADH2 (R03857, EC 1.3.3.6, 1.3.8.7, 1.3.8.8). Catalysed by acyl-CoA oxidase: acox3, acox1; acyl-CoA dehydrogenase: acadm; long-chain-acyl-CoA dehydrogenase: acadl.
10) 2-trans-Dodecenoyl-CoA <=> (S)-3-Hydroxydodecanoyl-CoA. (S)-3-Hydroxydodecanoyl-CoA <=> 2-trans-Dodecenoyl-CoA + H2O (R04170, EC 4.2.1.17). Catalysed by enoyl-CoA hydratase: echs1; enoyl-CoA hydratase / 3-hydroxyacyl-CoA dehydrogenase / 3,2-trans-enoyl-CoA isomerase: ehhadh; enoyl-CoA hydratase / long-chain 3-hydroxyacyl-CoA dehydrogenase: hadhab, hadhaa.
11) (S)-3-Hydroxydodecanoyl-CoA <=> 3-Oxododecanoyl-CoA. (S)-3-Hydroxydodecanoyl-CoA + NAD+ <=> 3-Oxododecanoyl-CoA + NADH + H+ (R04741, EC 1.1.1.211, 1.1.1.35). Catalysed by 3-hydroxyacyl-CoA dehydrogenase: hadh; enoyl-CoA hydratase / 3-hydroxyacyl-CoA dehydrogenase / 3,2-trans-enoyl-CoA isomerase: ehhadh; enoyl-CoA hydratase / long-chain 3-hydroxyacyl-CoA dehydrogenase: hadhab, hadhaa.
12) 3-Oxododecanoyl-CoA <=> Decanoyl-CoA + Acetyl-CoA. Decanoyl-CoA + Acetyl-CoA <=> CoA + 3-Oxododecanoyl-CoA (R04742, EC 2.3.1.16). Catalysed by acetyl-CoA acyltransferase 2: acaa2; acetyl-CoA acyltransferase: hadhb; acetyl-CoA acyltransferase 1: acaa1, 141300236.
13) Decanoyl-CoA => trans-Dec-2-enoyl-CoA. Decanoyl-CoA + FAD <=> trans-Dec-2-enoyl-CoA + FADH2 (R04754, EC 1.3.3.6, 1.3.8.7, 1.3.8.8). Catalysed by acyl-CoA oxidase: acox3, acox1; acyl-CoA dehydrogenase: acadm; long-chain-acyl-CoA dehydrogenase: acadl.
14) trans-Dec-2-enoyl-CoA <=> (S)-Hydroxydecanoyl-CoA. (S)-Hydroxydecanoyl-CoA <=> trans-Dec-2-enoyl-CoA + H2O (R04744, EC 4.2.1.17). Catalysed by enoyl-CoA hydratase: echs1; enoyl-CoA hydratase / 3-hydroxyacyl-CoA dehydrogenase / 3,2-trans-enoyl-CoA isomerase: ehhadh; enoyl-CoA hydratase / long-chain 3-hydroxyacyl-CoA dehydrogenase: hadhab, hadhaa.
15) (S)-Hydroxydecanoyl-CoA <=> 3-Oxodecanoyl-CoA. (S)-Hydroxydecanoyl-CoA + NAD+ <=> 3-Oxodecanoyl-CoA + NADH + H+ (R04743, EC 1.1.1.211, 1.1.1.35). Catalysed by 3-hydroxyacyl-CoA dehydrogenase: hadh; enoyl-CoA hydratase / 3-hydroxyacyl-CoA dehydrogenase / 3,2-trans-enoyl-CoA isomerase: ehhadh; enoyl-CoA hydratase / long-chain 3-hydroxyacyl-CoA dehydrogenase: hadhab, hadhaa.
16) 3-Oxodecanoyl-CoA <=> Octanoyl-CoA + Acetyl-CoA. Octanoyl-CoA + Acetyl-CoA <=> CoA + 3-Oxodecanoyl-CoA (R03778, EC 2.3.1.16). Catalysed by acetyl-CoA acyltransferase 2: acaa2; acetyl-CoA acyltransferase: hadhb; acetyl-CoA acyltransferase 1: acaa1, 141300236.
17) Octanoyl-CoA => trans-Oct-2-enoyl-CoA. Octanoyl-CoA + FAD <=> trans-Oct-2-enoyl-CoA + FADH2 (R03777, EC 1.3.3.6, 1.3.8.7, 1.3.8.8). Catalysed by acyl-CoA oxidase: acox3, acox1; acyl-CoA dehydrogenase: acadm; long-chain-acyl-CoA dehydrogenase: acadl.
18) trans-Oct-2-enoyl-CoA <=> (S)-3-Hydroxyoctanoyl-CoA. (S)-3-Hydroxyoctanoyl-CoA <=> trans-Oct-2-enoyl-CoA + H2O (R04746, EC 4.2.1.17). Catalysed by enoyl-CoA hydratase: echs1; enoyl-CoA hydratase / 3-hydroxyacyl-CoA dehydrogenase / 3,2-trans-enoyl-CoA isomerase: ehhadh; enoyl-CoA hydratase / long-chain 3-hydroxyacyl-CoA dehydrogenase: hadhab, hadhaa.
19) (S)-3-Hydroxyoctanoyl-CoA <=> 3-Oxooctanoyl-CoA. (S)-3-Hydroxyoctanoyl-CoA + NAD+ <=> 3-Oxooctanoyl-CoA + NADH + H+ (R04745, EC 1.1.1.211, 1.1.1.35). Catalysed by 3-hydroxyacyl-CoA dehydrogenase: hadh; enoyl-CoA hydratase / 3-hydroxyacyl-CoA dehydrogenase / 3,2-trans-enoyl-CoA isomerase: ehhadh; enoyl-CoA hydratase / long-chain 3-hydroxyacyl-CoA dehydrogenase: hadhab, hadhaa.
20) 3-Oxooctanoyl-CoA <=> Hexanoyl-CoA + Acetyl-CoA. Hexanoyl-CoA + Acetyl-CoA <=> CoA + 3-Oxooctanoyl-CoA (R04747, EC 2.3.1.16). Catalysed by acetyl-CoA acyltransferase 2: acaa2; acetyl-CoA acyltransferase: hadhb; acetyl-CoA acyltransferase 1: acaa1, 141300236.
21) Hexanoyl-CoA => trans-Hex-2-enoyl-CoA. Hexanoyl-CoA + FAD <=> trans-Hex-2-enoyl-CoA + FADH2 (R04751, EC 1.3.3.6, 1.3.8.1, 1.3.8.5, 1.3.8.7, 1.3.8.8). Catalysed by acyl-CoA oxidase: acox3, acox1; butyryl-CoA dehydrogenase: acads (141299468); acyl-CoA dehydrogenase: acadm; long-chain-acyl-CoA dehydrogenase: acadl; short-chain 2-methylacyl-CoA dehydrogenase: acadsb (141297796).
22) trans-Hex-2-enoyl-CoA <=> (S)-Hydroxyhexanoyl-CoA. (S)-Hydroxyhexanoyl-CoA <=> trans-Hex-2-enoyl-CoA + H2O (R04749, EC 4.2.1.17). Catalysed by enoyl-CoA hydratase: echs1; enoyl-CoA hydratase / 3-hydroxyacyl-CoA dehydrogenase / 3,2-trans-enoyl-CoA isomerase: ehhadh; enoyl-CoA hydratase / long-chain 3-hydroxyacyl-CoA dehydrogenase: hadhab, hadhaa.
23) (S)-Hydroxyhexanoyl-CoA <=> 3-Oxohexanoyl-CoA. (S)-Hydroxyhexanoyl-CoA + NAD+ <=> 3-Oxohexanoyl-CoA + NADH + H+ (R04748, EC 1.1.1.211, 1.1.1.35). Catalysed by 3-hydroxyacyl-CoA dehydrogenase: hadh; enoyl-CoA hydratase / 3-hydroxyacyl-CoA dehydrogenase / 3,2-trans-enoyl-CoA isomerase: ehhadh; enoyl-CoA hydratase / long-chain 3-hydroxyacyl-CoA dehydrogenase: hadhab, hadhaa.
24) 3-Oxohexanoyl-CoA <=> Butanoyl-CoA + Acetyl-CoA. Acetyl-CoA + Butanoyl-CoA <=> CoA + 3-Oxohexanoyl-CoA (R01177, EC 2.3.1.16, 2.3.1.9). Catalysed by acetyl-CoA C-acetyltransferase: acat2 (141283186), acat1 (141299202); acetyl-CoA acyltransferase 2: acaa2; acetyl-CoA acyltransferase: hadhb; acetyl-CoA acyltransferase 1: acaa1, 141300236.
